Glutamate metabolism in an organism or community that the file does not name
Subsystem of iSBO_1134 (pascalaldo/bigg_models_data), a genome-scale metabolic model of an organism or community that the file does not name. It holds 6 reactions and 9 genes.
The model file names no subsystems; reactions are grouped by the subsystem or pathway that their identifiers have in BiGG, VMH, KEGG or MetaCyc, so a group may be only a fragment of its pathway.

reaction | equation | compartment | EC | gene rule | PMID
glutaminase | L-Glutamine + H2O -> L-Glutamate + Ammonium | periplasm | 1.4.1.13, 1.4.7.1, 3.5.1.2 | SBO_3033 | -
glutamine synthetase | ATP + L-Glutamate + Ammonium -> ADP + L-Glutamine + H+ + Phosphate | cytosol | 6.3.1.2 | SBO_3882 or SBO_1765 | -
glutaminase | L-Glutamine + H2O -> L-Glutamate + Ammonium | cytosol | 1.4.1.13, 1.4.7.1, 3.5.1.2 | SBO_1272 or SBO_0387 | -
Glutamate Decarboxylase | L-Glutamate + H+ -> 4-Aminobutanoate + CO2 | cytosol | 4.1.1.15 | SBO_1563 | -
glutamate dehydrogenase (NADP) | L-Glutamate + H2O + NADP+ <-> 2-Oxoglutarate + H+ + NADPH + Ammonium | cytosol | 1.4.1.13, 1.4.1.3, 1.4.1.4 | SBO_1328 | -
glutamate synthase NADPH | 2-Oxoglutarate + L-Glutamine + H+ + NADPH -> 2 L-Glutamate + NADP+ | cytosol | 1.4.1.13 | SBO_3170 and SBO_3169 | -

Genes: SBO_3882, SBO_1765, SBO_1563, SBO_1328, SBO_1272, SBO_0387, SBO_3033, SBO_3170, SBO_3169